100 (emmaatlls/git_repository_emma): Fructose and mannose metabolism
Organism: an organism or community that the file does not name
8 reactions and 5 genes.
The model file names no subsystems; reactions are grouped by the subsystem or pathway that their identifiers have in BiGG, VMH, KEGG or MetaCyc, so a group may be only a fragment of its pathway.

1. A6PAG
   ATP + D-Galactose → ADP + D-Galactose 6-phosphate + H+  (cytosol)
   Genes: DNMBOK_03260

2. A6PAG2
   ATP + Beta D-Galactose → ADP + D-Galactose 6-phosphate + H+  (cytosol)
   Genes: DNMBOK_03260

3. CD6P
   CTP + D-Fructose 6-phosphate → CDP + D-Fructose 1,6-bisphosphate + H+  (cytosol)
   Genes: DNMBOK_03969

4. D Fructose 1 phosphate D glyceraldehyde 3 phosphate lyase (FBA2), EC 4.1.2.13
   D-Fructose 1-phosphate ⇌ Dihydroxyacetone phosphate + D-Glyceraldehyde  (cytosol)
   Genes: DNMBOK_00459
   Rhea 30851, 30852; KEGG R02568; MetaNetX MNXR99460

5. ID6P
   D-Fructose 6-phosphate + ITP → D-Fructose 1,6-bisphosphate + H+ + IDP  (cytosol)
   Genes: DNMBOK_03969

6. Mannose 1 phosphate guanylyltransferase (MAN1PT), EC 2.7.7.13
   GTP + H+ + D-Mannose 1-phosphate → GDP-D-mannose + Diphosphate  (cytosol)
   Genes: DNMBOK_04011 or DNMBOK_04996
   Rhea 15229, 15230; KEGG R00885; MetaNetX MNXR101375

7. D sorbitol dehydrogenase  D fructose producing (SBTD_D2), EC 1.1.1.14, 1.1.1.15
   NAD+ + D-Sorbitol → D-Fructose + H+ + NADH  (cytosol)
   Rhea 33031, 33032; KEGG R00875; MetaNetX MNXR104283

8. UTP:D-fructose-6-phosphate 1-phosphotransferase EC:2.7.1.11 (r0191)
   D-Fructose 6-phosphate + UTP → D-Fructose 1,6-bisphosphate + H+ + UDP  (cytosol)
   Genes: DNMBOK_03969
   MetaNetX MNXR105312